Biosynthesis of unsaturated fatty acids in Rhodoferax ferrireducens (strain DSM 15236 / ATCC BAA-621 / T118)
Subsystem of Path2Models BMID000000141118, a genome-scale metabolic model of Rhodoferax ferrireducens (strain DSM 15236 / ATCC BAA-621 / T118). It holds 16 reactions and 30 genes.
The model assigns no subsystems; reactions are grouped by the KEGG pathway of their KEGG reaction, so a group may be only a fragment of its pathway. Arrows are two-way because the pipeline did not curate directions.

reaction | equation | compartment | EC | gene rule | PMID
MNXR1839_i: R07765 | H(+) + NADH(2-) + (2E)-Octadecenoyl-[acp] ⇌ Octadecanoyl-[acyl-carrier protein] + NAD(+) | intracellular | 1.3.1.93 | Rfer_2127 | -
MNXR59480_i: Acyl-[acyl-carrier-protein],hydrogen-donor:oxygen oxidoreductase | Oleoyl-[acyl-carrier protein] + 2 H2O + an oxidized electron acceptor ⇌ Octadecanoyl-[acyl-carrier protein] + AH2 + dioxygen | intracellular | 1.14.19.2 | Rfer_3182 | -
MNXR14994_i: steroyl-CoA,hydrogen-donor:oxygen oxidoreductase | 2 H(+) + 2 ferrocytochrome b5 + stearoyl-CoA(4-) + dioxygen ⇌ 2 ferricytochrome b5 + 2 H2O + oleoyl-CoA(4-) | intracellular | 1.14.19.1 | Rfer_3182 or MetaCyc_GHU9_3222_MONOMER | -
MNXR1991_i: Oleoyl-CoA hydrolase | H2O + oleoyl-CoA(4-) ⇌ H(+) + CoA + oleate | intracellular | 3.1.2.-, 3.1.2.2, 3.1.2.20 | Rfer_0997 or Rfer_2424 | -
MNXR148_i: R07764 | H2O + (2E)-Octadecenoyl-[acp] ⇌ 3-Hydroxyoctadecanoyl-[acp] | intracellular | 4.2.1.134 | Rfer_1999 or Rfer_4002 | -
MNXR192_i: R07763 | H(+) + 3-Oxostearoyl-[acp] + NADPH ⇌ 3-Hydroxyoctadecanoyl-[acp] + NADP(+) | intracellular | 1.1.1.100 | Rfer_1638 or Rfer_1732 or Rfer_3136 or Rfer_3195 or Rfer_3586 or Rfer_3994 or Rfer_4047 | -
MNXR60504_i: R07759 | H(+) + 3-oxooctadecanoyl-CoA(4-) + NADPH ⇌ 3-hydroxyoctadecanoyl-CoA(4-) + NADP(+) | intracellular | 1.1.1.-, 1.1.1.211, 1.1.1.330 | Rfer_1638 or Rfer_1732 or Rfer_3136 or Rfer_3195 or Rfer_3586 or Rfer_3994 or Rfer_4047 | -
MNXR55317_i: R07760 | H2O + trans-2-octadecenoyl-CoA(4-) ⇌ 3-hydroxyoctadecanoyl-CoA(4-) | intracellular | 4.2.1.-, 4.2.1.134, 4.2.1.17, 4.2.1.74 | - | -
MNXR36453_i: R07762 | CO(2) + 3-Oxostearoyl-[acp] + holo-[acyl-carrier protein] ⇌ carboxyacetyl-[acyl-carrier protein] + palmitoyl-[acyl-carrier protein] | intracellular | 2.3.1.179, 2.3.1.199, 2.3.1.41 | Rfer_1734 or Rfer_3139 or Rfer_3999 or Rfer_4001 or Rfer_3977 or Rfer_3984 | -
MNXR44311_i: R07951 | H2O + (2E,6Z,9Z,12Z,15Z,18Z)-Tetracosahexa-2,6,9,12,15,18-enoyl-CoA ⇌ (6Z,9Z,12Z,15Z,18Z)-3-Hydroxytetracosapenta-6,9,12,15,18-enoyl-CoA | intracellular | 4.2.1.- | Rfer_2754 | -
MNXR1988_i: Palmitoyl-CoA hydrolase | H2O + palmitoyl-CoA ⇌ H(+) + palmitate + CoA | intracellular | 3.1.2.2, 3.1.2.22 | Rfer_3494 or Rfer_0997 or Rfer_2424 or Rfer_2283 or Rfer_3503 or Rfer_3542 or Rfer_3752 or Rfer_3775 or Rfer_3898 or Rfer_4067 or MetaCyc_GHU9_1000_MONOMER | -
MNXR1990_i: Stearoyl-CoA hydrolase | H2O + stearoyl-CoA(4-) ⇌ H(+) + CoA + stearate | intracellular | 3.1.2.2, 3.1.2.20 | Rfer_0997 or Rfer_2424 | -
MNXR44302_i: R07935 | H2O + (2E,6Z,9Z,12Z,15Z,18Z,21Z)-Tetracosahepta-2,6,9,12,15,18,21-enoyl- CoA ⇌ (6Z,9Z,12Z,15Z,18Z,21Z)-3-Hydroxytetracosahexa-6,9,12,15,18,21- enoyl-CoA | intracellular | 4.2.1.-, 4.2.1.74 | Rfer_2754 | -
MNXR17903_i: Icosanoyl-CoA hydrolase | H(+) + CoA + arachidate ⇌ icosanoyl-CoA(4-) + H2O | intracellular | 3.1.2.2 | MetaCyc_GHU9_1000_MONOMER | -
MNXR60682_i: R08179 | H(+) + CoA + all-cis-5,8,11,14,17-icosapentaenoate ⇌ eicosapentaenoyl-CoA + H2O | intracellular | 3.1.2.2 | MetaCyc_GHU9_1000_MONOMER | -
MNXR60684_i: R08182 | H(+) + CoA + all-cis-icosa-8,11,14-trienoate ⇌ dihomo γ-linolenoyl-CoA + H2O | intracellular | 3.1.2.2 | MetaCyc_GHU9_1000_MONOMER | -